A KEGG organism pathway
Organism: Cupriavidus necator NH9 (Prokaryotes > Bacteria > Betaproteobacteria > Cupriavidus)
Derived from the reference map by orthology, which does not show that the pathway is active here.

[Reaction sequence 1]
1. L-Aspartate => Iminoaspartate. L-Aspartate + Oxygen <=> Iminoaspartate + Hydrogen peroxide (R00481, EC 1.4.3.16). Catalysed by L-aspartate oxidase: BJN34_16220. Alternatively: L-Aspartate + NAD+ <=> Iminoaspartate + NADH + H+ (R07410, EC 1.4.1.21). Catalysed by aspartate dehydrogenase: BJN34_24880. Alternatively: L-Aspartate + NADP+ <=> Iminoaspartate + NADPH + H+ (R07407, EC 1.4.1.21). Catalysed by aspartate dehydrogenase: BJN34_24880.
2. Iminoaspartate => Quinolinate. Quinolinate + 2 H2O + Orthophosphate <=> Iminoaspartate + Glycerone phosphate (R04292, EC 2.5.1.72). Catalysed by quinolinate synthase: BJN34_16230.
3. Quinolinate => Nicotinate D-ribonucleotide. Nicotinate D-ribonucleotide + Diphosphate + CO2 <=> Quinolinate + 5-Phospho-alpha-D-ribose 1-diphosphate (R03348, EC 2.4.2.19). Catalysed by nicotinate-nucleotide pyrophosphorylase (carboxylating): BJN34_16225, BJN34_24420.
4. Nicotinate D-ribonucleotide <=> Deamino-NAD+. ATP + Nicotinate D-ribonucleotide <=> Diphosphate + Deamino-NAD+ (R03005, EC 2.7.7.18). Catalysed by nicotinate-nucleotide adenylyltransferase: BJN34_04850.
5. Deamino-NAD+ => NAD+. ATP + Deamino-NAD+ + L-Glutamine + H2O <=> AMP + Diphosphate + NAD+ + L-Glutamate (R00257, EC 6.3.5.1). Catalysed by NAD+ synthase (glutamine-hydrolysing): BJN34_04235.

[Reaction sequence 2]
1. Nicotinate => 6-Hydroxynicotinate. Nicotinate + H2O + 2 Ferricytochrome <=> 6-Hydroxynicotinate + 2 Ferrocytochrome + 2 H+ (R09473, EC 1.17.2.1). Catalysed by nicotinate dehydrogenase subunit A: BJN34_04890, BJN34_29055; nicotinate dehydrogenase subunit B: BJN34_04885, BJN34_04925, BJN34_29060.
2. 6-Hydroxynicotinate => 2,5-Dihydroxypyridine. 6-Hydroxynicotinate + NADH + Oxygen + H+ <=> 2,5-Dihydroxypyridine + NAD+ + CO2 + H2O (R08764, EC 1.14.13.114). Catalysed by 6-hydroxynicotinate 3-monooxygenase: BJN34_04895.
3. 2,5-Dihydroxypyridine => N-Formylmaleamic acid. 2,5-Dihydroxypyridine + Oxygen <=> N-Formylmaleamic acid (R09125, EC 1.13.11.9). Catalysed by 2,5-dihydroxypyridine 5,6-dioxygenase: BJN34_04910, BJN34_15135, BJN34_29420.
4. N-Formylmaleamic acid => Maleamate. N-Formylmaleamic acid + H2O <=> Maleamate + Formate (R09126, EC 3.5.1.106). Catalysed by N-formylmaleamate deformylase: BJN34_04905, BJN34_29425.
5. Maleamate => Maleic acid. Maleic acid + Ammonia <=> Maleamate + H2O (R03540, EC 3.5.1.107). Catalysed by maleamate amidohydrolase: BJN34_04915, BJN34_29415.
6. Maleic acid <=> Fumarate (R01087, EC 5.2.1.1). Catalysed by maleate isomerase: BJN34_00340, BJN34_04900, BJN34_23990, BJN34_29260, BJN34_29430.

[Further reactions]
Succinate semialdehyde => Succinate. Succinate semialdehyde + NAD+ + H2O <=> Succinate + NADH + H+ (R00713, EC 1.2.1.16). Catalysed by succinate-semialdehyde dehydrogenase / glutarate-semialdehyde dehydrogenase: gabD2 (BJN34_27570), BJN34_29545, BJN34_32645, gabD (BJN34_34485), BJN34_35690.
Succinate semialdehyde => Succinate. Succinate semialdehyde + NADP+ + H2O <=> Succinate + NADPH + H+ (R00714, EC 1.2.1.16, 1.2.1.79). Catalysed by succinate-semialdehyde dehydrogenase / glutarate-semialdehyde dehydrogenase: gabD2, BJN34_29545, BJN34_32645, gabD, BJN34_35690.
Nicotinate D-ribonucleotide <=> Nicotinate. Nicotinate D-ribonucleotide + Diphosphate + ADP + Orthophosphate <=> Nicotinate + 5-Phospho-alpha-D-ribose 1-diphosphate + ATP + H2O + H+ (R01724, EC 6.3.4.21). Catalysed by nicotinate phosphoribosyltransferase: BJN34_13870.
Nicotinate D-ribonucleotide => Nicotinate D-ribonucleoside. Nicotinate D-ribonucleotide + H2O <=> Nicotinate D-ribonucleoside + Orthophosphate (R03346, EC 3.1.3.5). Catalysed by 5'-nucleotidase: BJN34_09585, BJN34_27365; 5'/3'-nucleotidase: BJN34_12120.
Nicotinamide => Nicotinate. Nicotinamide + H2O <=> Nicotinate + Ammonia (R01268, EC 3.5.1.19). Catalysed by nicotinamidase/pyrazinamidase: BJN34_07710.
Nicotinamide D-ribonucleotide <=> NAD+. ATP + Nicotinamide D-ribonucleotide <=> Diphosphate + NAD+ (R00137, EC 2.7.7.18). Catalysed by nicotinate-nucleotide adenylyltransferase: BJN34_04850.
NAD+ => NADP+. ATP + NAD+ <=> ADP + NADP+ (R00104, EC 2.7.1.23). Catalysed by NAD+ kinase: BJN34_05975.
NAD+ => Nicotinamide. NAD+ + Histone N6-acetyl-L-lysine + H2O <=> Nicotinamide + Histone-L-lysine + O-Acetyl-ADP-ribose + H+ (R10633, EC 2.3.1.286). Catalysed by NAD-dependent protein deacetylase/lipoamidase: BJN34_11965.
NAD+ => Nicotinamide. NAD+ + Protein N6-acetyl-L-lysine + H2O <=> Nicotinamide + Protein lysine + O-Acetyl-ADP-ribose + H+ (R10634, EC 2.3.1.286). Catalysed by NAD-dependent protein deacetylase/lipoamidase: BJN34_11965.
NAD+ <=> NADP+. NADPH + NAD+ + H+ <=> NADP+ + NADH + H+ (R13176, EC 7.1.1.1). Catalysed by proton-translocating NAD(P)+ transhydrogenase subunit alpha: BJN34_08440, BJN34_08445, BJN34_13255, BJN34_13260, BJN34_16690, BJN34_16700, BJN34_23095, BJN34_23100, BJN34_30145; proton-translocating NAD(P)+ transhydrogenase subunit beta: BJN34_08450, BJN34_13250, BJN34_16705, BJN34_23105, pntB (BJN34_30140).
Nicotinamide D-ribonucleotide => Nicotinate D-ribonucleotide. Nicotinamide D-ribonucleotide + H2O <=> Nicotinate D-ribonucleotide + Ammonia (R02322, EC 3.5.1.42). Catalysed by nicotinamide-nucleotide amidase: BJN34_16820.
Nicotinamide D-ribonucleotide => Nicotinamide-beta-riboside. Nicotinamide D-ribonucleotide + H2O <=> Nicotinamide-beta-riboside + Orthophosphate (R02323, EC 3.1.3.5). Catalysed by 5'-nucleotidase: BJN34_09585, BJN34_27365; 5'/3'-nucleotidase: BJN34_12120.

This pathway is Nicotinate and nicotinamide metabolism - Cupriavidus necator NH9.
KEGG pathway cuh00760
Class: Metabolism > Metabolism of cofactors and vitamins

[Modules complete in this genome]
NAD biosynthesis, aspartate => quinolinate => NAD (M00115)
Nicotinate degradation, nicotinate => fumarate (M00622)
